One subsystem of AGORA2 Enterococcus faecalis TX0309B, a genome-scale metabolic model of Enterococcus faecalis TX0309B, version 2.01: 117 reactions and 7 genes.

1. 2-methylpropionyl-ACPmalonyl-[acyl-carrier-protein] C-acyltransferase (decarboxylating), EC 2.3.1.41
   2-methylpropionyl-ACP,isobutyryl-ACP + H+ + Malonyl-[acyl-carrier protein] -> 4-methyl-3-oxo-pentanoyl-ACP + acyl carrier protein + CO2  (cytosol)
   Genes: HMPREF9507_RS09305 and (HMPREF9507_RS11700 or HMPREF9507_RS09330)
   MetaNetX MNXR47568

2. 4-methyl-3-oxo-pentanoyl-ACPNADP+ oxidoreductase, EC 1.1.1.100
   4-methyl-3-oxo-pentanoyl-ACP + H+ + NADPH <-> 4-methyl-3-hydroxy-pentanoyl-ACP + NADP+  (cytosol)
   Genes: HMPREF9507_RS09325
   MetaNetX MNXR27684

3. 3-methylbutanoyl-ACPmalonyl-[acyl-carrier-protein] C-acyltransferase (decarboxylating), EC 2.3.1.41
   3-methylbutanoyl-ACP,isovaleryl-ACP + H+ + Malonyl-[acyl-carrier protein] -> 5-methyl-3-oxo-hexanoyl-ACP + acyl carrier protein + CO2  (cytosol)
   Genes: HMPREF9507_RS09305 and (HMPREF9507_RS11700 or HMPREF9507_RS09330)
   MetaNetX MNXR47561

4. 5-methyl-3-oxo-hexanoyl-ACPNADP+ oxidoreductase, EC 1.1.1.100
   5-methyl-3-oxo-hexanoyl-ACP + H+ + NADPH <-> 5-methyl-3-hydroxy-hexanoyl-ACP + NADP+  (cytosol)
   Genes: HMPREF9507_RS09325
   MetaNetX MNXR27659

5. 5-methyl-3-hydroxy-hexanoyl-ACP hydro-lyase, EC 4.2.1.59
   5-methyl-3-hydroxy-hexanoyl-ACP -> 5-methyl-trans-hex-2-enoyl-ACP + H2O  (cytosol)
   MetaNetX MNXR27660

6. 5-methyl-trans-hex-2-enoyl-ACPNAD+ oxidoreductase (A-specific), EC 1.3.1.9
   5-methyl-trans-hex-2-enoyl-ACP + H+ + NADH -> 5-methyl-hexanoyl-ACP + NAD+  (cytosol)
   Genes: HMPREF9507_RS11705
   MetaNetX MNXR27713

7. 5-methyl-hexanoyl-ACPmalonyl-[acyl-carrier-protein] C-acyltransferase (decarboxylating), EC 2.3.1.41
   5-methyl-hexanoyl-ACP + H+ + Malonyl-[acyl-carrier protein] -> 7-methyl-3-oxo-octanoyl-ACP + acyl carrier protein + CO2  (cytosol)
   Genes: HMPREF9507_RS09305 and (HMPREF9507_RS11700 or HMPREF9507_RS09330)
   MetaNetX MNXR47562

8. 7-methyl-3-oxo-octanoyl-ACPNADP+ oxidoreductase, EC 1.1.1.100
   7-methyl-3-oxo-octanoyl-ACP + H+ + NADPH <-> 7-methyl-3-hydroxy-octanoyl-ACP + NADP+  (cytosol)
   Genes: HMPREF9507_RS09325
   MetaNetX MNXR27663

9. 7-methyl-3-hydroxy-octanoyl-ACP hydro-lyase, EC 4.2.1.59
   7-methyl-3-hydroxy-octanoyl-ACP -> 7-methyl-trans-oct-2-enoyl-ACP + H2O  (cytosol)
   MetaNetX MNXR27664

10. 7-methyl-trans-oct-2-enoyl-ACPNAD+ oxidoreductase (A-specific), EC 1.3.1.9
   7-methyl-trans-oct-2-enoyl-ACP + H+ + NADH -> 7-methyl-octanoyl-ACP + NAD+  (cytosol)
   Genes: HMPREF9507_RS11705
   MetaNetX MNXR27714

11. 7-methyl-octanoyl-ACPmalonyl-[acyl-carrier-protein] C-acyltransferase (decarboxylating), EC 2.3.1.41
   7-methyl-octanoyl-ACP + H+ + Malonyl-[acyl-carrier protein] -> 9-methyl-3-oxo-decanoyl-ACP + acyl carrier protein + CO2  (cytosol)
   Genes: HMPREF9507_RS09305 and (HMPREF9507_RS11700 or HMPREF9507_RS09330)
   MetaNetX MNXR47563

12. 9-methyl-3-oxo-decanoyl-ACPNADP+ oxidoreductase, EC 1.1.1.100
   9-methyl-3-oxo-decanoyl-ACP + H+ + NADPH <-> 9-methyl-3-hydroxy-decanoyl-ACP + NADP+  (cytosol)
   Genes: HMPREF9507_RS09325
   MetaNetX MNXR27667

13. 9-methyl-3-hydroxy-decanoyl-ACP hydro-lyase, EC 4.2.1.59
   9-methyl-3-hydroxy-decanoyl-ACP -> 9-methyl-trans-dec-2-enoyl-ACP + H2O  (cytosol)
   MetaNetX MNXR27668

14. 9-methyl-trans-dec-2-enoyl-ACPNAD+ oxidoreductase (A-specific), EC 1.3.1.9
   9-methyl-trans-dec-2-enoyl-ACP + H+ + NADH -> 9-methyl-decanoyl-ACP + NAD+  (cytosol)
   Genes: HMPREF9507_RS11705
   MetaNetX MNXR27715

15. 9-methyl-decanoyl-ACPmalonyl-[acyl-carrier-protein] C-acyltransferase (decarboxylating), EC 2.3.1.41
   9-methyl-decanoyl-ACP + H+ + Malonyl-[acyl-carrier protein] -> 11-methyl-3-oxo-dodecanoyl-ACP + acyl carrier protein + CO2  (cytosol)
   Genes: (HMPREF9507_RS09330 or HMPREF9507_RS11700) and HMPREF9507_RS09305
   MetaNetX MNXR47564

16. 11-methyl-3-oxo-dodecanoyl-ACPNADP+ oxidoreductase, EC 1.1.1.100
   11-methyl-3-oxo-dodecanoyl-ACP + H+ + NADPH <-> 11-methyl-3-hydroxy-dodecanoyl-ACP + NADP+  (cytosol)
   Genes: HMPREF9507_RS09325
   MetaNetX MNXR27671

17. 11-methyl-3-hydroxy-dodecanoyl-ACP hydro-lyase, EC 4.2.1.59
   11-methyl-3-hydroxy-dodecanoyl-ACP -> 11-methyl-trans-dodec-2-enoyl-ACP + H2O  (cytosol)
   MetaNetX MNXR27672

18. 11-methyl-trans-dodec-2-enoyl-ACPNAD+ oxidoreductase (A-specific), EC 1.3.1.9
   11-methyl-trans-dodec-2-enoyl-ACP + H+ + NADH -> 11-methyl-dodecanoyl-ACP + NAD+  (cytosol)
   Genes: HMPREF9507_RS11705
   MetaNetX MNXR27716

19. 11-methyl-dodecanoyl-ACPmalonyl-[acyl-carrier-protein] C-acyltransferase (decarboxylating), EC 2.3.1.41
   11-methyl-dodecanoyl-ACP + H+ + Malonyl-[acyl-carrier protein] -> 13-methyl-3-oxo-tetra-decanoyl-ACP + acyl carrier protein + CO2  (cytosol)
   Genes: HMPREF9507_RS09305 and (HMPREF9507_RS11700 or HMPREF9507_RS09330)
   MetaNetX MNXR47565

20. 13-methyl-3-oxo-tetra-decanoyl-ACPNADP+ oxidoreductase, EC 1.1.1.100
   13-methyl-3-oxo-tetra-decanoyl-ACP + H+ + NADPH <-> 13-methyl-3-hydroxy-tetra-decanoyl-ACP + NADP+  (cytosol)
   Genes: HMPREF9507_RS09325
   MetaNetX MNXR27675

21. 13-methyl-3-hydroxy-tetra-decanoyl-ACP hydro-lyase, EC 4.2.1.59
   13-methyl-3-hydroxy-tetra-decanoyl-ACP -> 13-methyl-trans-tetra-dec-2-enoyl-ACP + H2O  (cytosol)
   MetaNetX MNXR27676

22. 13-methyl-trans-tetra-dec-2-enoyl-ACPNAD+ oxidoreductase (A-specific), EC 1.3.1.9
   13-methyl-trans-tetra-dec-2-enoyl-ACP + H+ + NADH -> 13-methyl-tetra-decanoyl-ACP + NAD+  (cytosol)
   Genes: HMPREF9507_RS11705
   MetaNetX MNXR27717

23. 13-methyl-tetra-decanoyl-ACPmalonyl-[acyl-carrier-protein] C-acyltransferase (decarboxylating), EC 2.3.1.41
   13-methyl-tetra-decanoyl-ACP + H+ + Malonyl-[acyl-carrier protein] -> 15-methyl-3-oxo-hexa-decanoyl-ACP + acyl carrier protein + CO2  (cytosol)
   Genes: (HMPREF9507_RS09330 or HMPREF9507_RS11700) and HMPREF9507_RS09305
   MetaNetX MNXR47566

24. 15-methyl-3-oxo-hexa-decanoyl-ACPNADP+ oxidoreductase, EC 1.1.1.100
   15-methyl-3-oxo-hexa-decanoyl-ACP + H+ + NADPH <-> 15-methyl-3-hydroxy-hexa-decanoyl-ACP + NADP+  (cytosol)
   Genes: HMPREF9507_RS09325
   MetaNetX MNXR27679

25. 15-methyl-3-hydroxy-hexa-decanoyl-ACP hydro-lyase, EC 4.2.1.59
   15-methyl-3-hydroxy-hexa-decanoyl-ACP -> 15-methyl-trans-hexa-dec-2-enoyl-ACP + H2O  (cytosol)
   MetaNetX MNXR27680

26. 15-methyl-trans-hexa-dec-2-enoyl-ACPNAD+ oxidoreductase (A-specific), EC 1.3.1.9
   15-methyl-trans-hexa-dec-2-enoyl-ACP + H+ + NADH -> 15-methyl-hexa-decanoyl-ACP + NAD+  (cytosol)
   Genes: HMPREF9507_RS11705
   MetaNetX MNXR27718

27. 4-methyl-3-oxo-hexanoyl-ACPmalonyl-[acyl-carrier-protein] C-acyltransferase (decarboxylating), EC 2.3.1.41
   2-methylbutanoyl-ACP,2-methylbutyryl-ACP + H+ + Malonyl-[acyl-carrier protein] -> 4-methyl-3-oxo-hexanoyl-ACP + acyl carrier protein + CO2  (cytosol)
   Genes: (HMPREF9507_RS09330 or HMPREF9507_RS11700) and HMPREF9507_RS09305
   MetaNetX MNXR47554

28. 4-methyl-3-oxo-hexanoyl-ACPNADP+ oxidoreductase, EC 1.1.1.100
   4-methyl-3-oxo-hexanoyl-ACP + H+ + NADPH <-> 4-methyl-3-hydroxy-hexanoyl-ACP + NADP+  (cytosol)
   Genes: HMPREF9507_RS09325
   MetaNetX MNXR27634

29. 4-methyl-3-hydroxy-hexanoyl-ACP hydro-lyase, EC 4.2.1.59
   4-methyl-3-hydroxy-hexanoyl-ACP -> 4-methyl-trans-hex-2-enoyl-ACP + H2O  (cytosol)
   MetaNetX MNXR27635

30. 4-methyl-trans-hex-2-enoyl-ACPNAD+ oxidoreductase (A-specific), EC 1.3.1.9
   4-methyl-trans-hex-2-enoyl-ACP + H+ + NADH -> 4-methyl-hexanoyl-ACP + NAD+  (cytosol)
   Genes: HMPREF9507_RS11705
   MetaNetX MNXR27707

31. 4-methyl-hexanoyl-ACPmalonyl-[acyl-carrier-protein] C-acyltransferase (decarboxylating), EC 2.3.1.41
   4-methyl-hexanoyl-ACP + H+ + Malonyl-[acyl-carrier protein] -> 6-methyl-3-oxo-octanoyl-ACP + acyl carrier protein + CO2  (cytosol)
   Genes: HMPREF9507_RS09305 and (HMPREF9507_RS11700 or HMPREF9507_RS09330)
   MetaNetX MNXR47555

32. 6-methyl-3-oxo-octanoyl-ACPNADP+ oxidoreductase, EC 1.1.1.100
   6-methyl-3-oxo-octanoyl-ACP + H+ + NADPH <-> 6-methyl-3-hydroxy-octanoyl-ACP + NADP+  (cytosol)
   Genes: HMPREF9507_RS09325
   MetaNetX MNXR27638

33. 6-methyl-3-hydroxy-octanoyl-ACP hydro-lyase, EC 4.2.1.59
   6-methyl-3-hydroxy-octanoyl-ACP -> 6-methyl-trans-oct-2-enoyl-ACP + H2O  (cytosol)
   MetaNetX MNXR27639

34. 6-methyl-trans-oct-2-enoyl-ACPNAD+ oxidoreductase (A-specific), EC 1.3.1.9
   6-methyl-trans-oct-2-enoyl-ACP + H+ + NADH -> 6-methyl-octanoyl-ACP + NAD+  (cytosol)
   Genes: HMPREF9507_RS11705
   MetaNetX MNXR27708

35. 6-methyl-octanoyl-ACPmalonyl-[acyl-carrier-protein] C-acyltransferase (decarboxylating), EC 2.3.1.41
   6-methyl-octanoyl-ACP + H+ + Malonyl-[acyl-carrier protein] -> 8-methyl-3-oxo-decanoyl-ACP + acyl carrier protein + CO2  (cytosol)
   Genes: HMPREF9507_RS09305 and (HMPREF9507_RS11700 or HMPREF9507_RS09330)
   MetaNetX MNXR47556

36. 8-methyl-3-oxo-decanoyl-ACPNADP+ oxidoreductase, EC 1.1.1.100
   8-methyl-3-oxo-decanoyl-ACP + H+ + NADPH <-> 8-methyl-3-hydroxy-decanoyl-ACP + NADP+  (cytosol)
   Genes: HMPREF9507_RS09325
   MetaNetX MNXR27642

37. 8-methyl-3-hydroxy-decanoyl-ACP hydro-lyase, EC 4.2.1.59
   8-methyl-3-hydroxy-decanoyl-ACP -> 8-methyl-trans-dec-2-enoyl-ACP + H2O  (cytosol)
   MetaNetX MNXR27643

38. 8-methyl-trans-dec-2-enoyl-ACPNAD+ oxidoreductase (A-specific), EC 1.3.1.9
   8-methyl-trans-dec-2-enoyl-ACP + H+ + NADH -> 8-methyl-decanoyl-ACP + NAD+  (cytosol)
   Genes: HMPREF9507_RS11705
   MetaNetX MNXR27709

39. 8-methyl-decanoyl-ACPmalonyl-[acyl-carrier-protein] C-acyltransferase (decarboxylating), EC 2.3.1.41
   8-methyl-decanoyl-ACP + H+ + Malonyl-[acyl-carrier protein] -> 10-methyl-3-oxo-dodecanoyl-ACP + acyl carrier protein + CO2  (cytosol)
   Genes: (HMPREF9507_RS11700 or HMPREF9507_RS09330) and HMPREF9507_RS09305
   MetaNetX MNXR47557

40. 10-methyl-3-oxo-dodecanoyl-ACPNADP+ oxidoreductase, EC 1.1.1.100
   10-methyl-3-oxo-dodecanoyl-ACP + H+ + NADPH <-> 10-methyl-3-hydroxy-dodecanoyl-ACP + NADP+  (cytosol)
   Genes: HMPREF9507_RS09325
   MetaNetX MNXR27646

41. 10-methyl-3-hydroxy-dodecanoyl-ACP hydro-lyase, EC 4.2.1.59
   10-methyl-3-hydroxy-dodecanoyl-ACP -> 10-methyl-trans-dodec-2-enoyl-ACP + H2O  (cytosol)
   MetaNetX MNXR27647

42. 10-methyl-trans-dodec-2-enoyl-ACPNAD+ oxidoreductase (A-specific), EC 1.3.1.9
   10-methyl-trans-dodec-2-enoyl-ACP + H+ + NADH -> 10-methyl-dodecanoyl-ACP + NAD+  (cytosol)
   Genes: HMPREF9507_RS11705
   MetaNetX MNXR27710

43. 10-methyl-dodecanoyl-ACPmalonyl-[acyl-carrier-protein] C-acyltransferase (decarboxylating), EC 2.3.1.41
   10-methyl-dodecanoyl-ACP + H+ + Malonyl-[acyl-carrier protein] -> 12-methyl-3-oxo-tetra-decanoyl-ACP + acyl carrier protein + CO2  (cytosol)
   Genes: (HMPREF9507_RS11700 or HMPREF9507_RS09330) and HMPREF9507_RS09305
   MetaNetX MNXR47558

44. 12-methyl-3-oxo-tetra-decanoyl-ACPNADP+ oxidoreductase, EC 1.1.1.100
   12-methyl-3-oxo-tetra-decanoyl-ACP + H+ + NADPH <-> 12-methyl-3-hydroxy-tetra-decanoyl-ACP + NADP+  (cytosol)
   Genes: HMPREF9507_RS09325
   MetaNetX MNXR27650

45. 12-methyl-3-hydroxy-tetra-decanoyl-ACP hydro-lyase, EC 4.2.1.59
   12-methyl-3-hydroxy-tetra-decanoyl-ACP -> 12-methyl-trans-tetra-dec-2-enoyl-ACP + H2O  (cytosol)
   MetaNetX MNXR27651

46. 12-methyl-trans-tetra-dec-2-enoyl-ACPNAD+ oxidoreductase (A-specific), EC 1.3.1.9
   12-methyl-trans-tetra-dec-2-enoyl-ACP + H+ + NADH -> 12-methyl-tetra-decanoyl-ACP + NAD+  (cytosol)
   Genes: HMPREF9507_RS11705
   MetaNetX MNXR27711

47. 12-methyl-tetra-decanoyl-ACPmalonyl-[acyl-carrier-protein] C-acyltransferase (decarboxylating), EC 2.3.1.41
   12-methyl-tetra-decanoyl-ACP + H+ + Malonyl-[acyl-carrier protein] -> 14-methyl-3-oxo-hexa-decanoyl-ACP + acyl carrier protein + CO2  (cytosol)
   Genes: (HMPREF9507_RS11700 or HMPREF9507_RS09330) and HMPREF9507_RS09305
   MetaNetX MNXR47559

48. 14-methyl-3-oxo-hexa-decanoyl-ACPNADP+ oxidoreductase, EC 1.1.1.100
   14-methyl-3-oxo-hexa-decanoyl-ACP + H+ + NADPH <-> 14-methyl-3-hydroxy-hexa-decanoyl-ACP + NADP+  (cytosol)
   Genes: HMPREF9507_RS09325
   MetaNetX MNXR27654

49. 14-methyl-3-hydroxy-hexa-decanoyl-ACP hydro-lyase, EC 4.2.1.59
   14-methyl-3-hydroxy-hexa-decanoyl-ACP -> 14-methyl-trans-hexa-dec-2-enoyl-ACP + H2O  (cytosol)
   MetaNetX MNXR27655

50. 14-methyl-trans-hexa-dec-2-enoyl-ACPNAD+ oxidoreductase (A-specific), EC 1.3.1.9
   14-methyl-trans-hexa-dec-2-enoyl-ACP + H+ + NADH -> 14-methyl-hexa-decanoyl-ACP + NAD+  (cytosol)
   Genes: HMPREF9507_RS11705
   MetaNetX MNXR27712

51. 10-methyl-trans-undec-2-enoyl-ACPNAD+ oxidoreductase (A-specific), EC 1.3.1.9
   10-methyl-trans-undec-2-enoyl-ACP + H+ + NADH -> 10-methyl-undecanoyl-ACP + NAD+  (cytosol)
   Genes: HMPREF9507_RS11705
   MetaNetX MNXR27722

52. 10-methyl-undecanoyl-ACPmalonyl-[acyl-carrier-protein] C-acyltransferase (decarboxylating), EC 2.3.1.41
   10-methyl-undecanoyl-ACP + H+ + Malonyl-[acyl-carrier protein] -> 12-methyl-3-oxo-tridecanoyl-ACP + acyl carrier protein + CO2  (cytosol)
   Genes: (HMPREF9507_RS11700 or HMPREF9507_RS09330) and HMPREF9507_RS09305
   MetaNetX MNXR47572

53. 12-methyl-3-oxo-tridecanoyl-ACPNADP+ oxidoreductase, EC 1.1.1.100
   12-methyl-3-oxo-tridecanoyl-ACP + H+ + NADPH <-> 12-methyl-3-hydroxy-tridecanoyl-ACP + NADP+  (cytosol)
   Genes: HMPREF9507_RS09325
   MetaNetX MNXR27700

54. 12-methyl-trans-tridec-2-enoyl-ACPNAD+ oxidoreductase (A-specific), EC 1.3.1.9
   12-methyl-trans-tridec-2-enoyl-ACP + H+ + NADH -> 12-methyl-tridecanoyl-ACP + NAD+  (cytosol)
   Genes: HMPREF9507_RS11705
   MetaNetX MNXR27723

55. 12-methyl-tridecanoyl-ACPmalonyl-[acyl-carrier-protein] C-acyltransferase (decarboxylating), EC 2.3.1.41
   12-methyl-tridecanoyl-ACP + H+ + Malonyl-[acyl-carrier protein] -> 14-methyl-3-oxo-pentadecanoyl-ACP + acyl carrier protein + CO2  (cytosol)
   Genes: HMPREF9507_RS09305 and (HMPREF9507_RS09330 or HMPREF9507_RS11700)
   MetaNetX MNXR47573

56. 14-methyl-3-oxo-pentadecanoyl-ACPNADP+ oxidoreductase, EC 1.1.1.100
   14-methyl-3-oxo-pentadecanoyl-ACP + H+ + NADPH <-> 14-methyl-3-hydroxy-pentadecanoyl-ACP + NADP+  (cytosol)
   Genes: HMPREF9507_RS09325
   MetaNetX MNXR27704

57. 14-methyl-trans-pentadec-2-enoyl-ACPNAD+ oxidoreductase (A-specific), EC 1.3.1.9
   14-methyl-trans-pentadec-2-enoyl-ACP + H+ + NADH -> 14-methyl-pentadecanoyl-ACP + NAD+  (cytosol)
   Genes: HMPREF9507_RS11705
   MetaNetX MNXR27724

58. 4-methyl-trans-pent-2-enoyl-ACPNAD+ oxidoreductase (A-specific), EC 1.3.1.9
   4-methyl-trans-pent-2-enoyl-ACP + H+ + NADH -> 4-methyl-pentanoyl-ACP + NAD+  (cytosol)
   Genes: HMPREF9507_RS11705
   MetaNetX MNXR27719

59. 4-methyl-pentanoyl-ACPmalonyl-[acyl-carrier-protein] C-acyltransferase (decarboxylating), EC 2.3.1.41
   4-methyl-pentanoyl-ACP + H+ + Malonyl-[acyl-carrier protein] -> 6-methyl-3-oxo-heptanoyl-ACP + acyl carrier protein + CO2  (cytosol)
   Genes: HMPREF9507_RS09305 and (HMPREF9507_RS11700 or HMPREF9507_RS09330)
   MetaNetX MNXR47569

60. 6-methyl-3-oxo-heptanoyl-ACPNADP+ oxidoreductase, EC 1.1.1.100
   6-methyl-3-oxo-heptanoyl-ACP + H+ + NADPH <-> 6-methyl-3-hydroxy-heptanoyl-ACP + NADP+  (cytosol)
   Genes: HMPREF9507_RS09325
   MetaNetX MNXR27688

61. 6-methyl-trans-hept-2-enoyl-ACPNAD+ oxidoreductase (A-specific), EC 1.3.1.9
   6-methyl-trans-hept-2-enoyl-ACP + H+ + NADH -> 6-methyl-heptanoyl-ACP + NAD+  (cytosol)
   Genes: HMPREF9507_RS11705
   MetaNetX MNXR27720

62. 6-methyl-heptanoyl-ACPmalonyl-[acyl-carrier-protein] C-acyltransferase (decarboxylating), EC 2.3.1.41
   6-methyl-heptanoyl-ACP + H+ + Malonyl-[acyl-carrier protein] -> 8-methyl-3-oxo-nonanoyl-ACP + acyl carrier protein + CO2  (cytosol)
   Genes: (HMPREF9507_RS09330 or HMPREF9507_RS11700) and HMPREF9507_RS09305
   MetaNetX MNXR47570

63. 8-methyl-3-oxo-nonanoyl-ACPNADP+ oxidoreductase, EC 1.1.1.100
   8-methyl-3-oxo-nonanoyl-ACP + H+ + NADPH <-> 8-methyl-3-hydroxy-nonanoyl-ACP + NADP+  (cytosol)
   Genes: HMPREF9507_RS09325
   MetaNetX MNXR27692

64. 8-methyl-trans-non-2-enoyl-ACPNAD+ oxidoreductase (A-specific), EC 1.3.1.9
   8-methyl-trans-non-2-enoyl-ACP + H+ + NADH -> 8-methyl-nonanoyl-ACP + NAD+  (cytosol)
   Genes: HMPREF9507_RS11705
   MetaNetX MNXR27721

65. 8-methyl-nonanoyl-ACPmalonyl-[acyl-carrier-protein] C-acyltransferase (decarboxylating), EC 2.3.1.41
   8-methyl-nonanoyl-ACP + H+ + Malonyl-[acyl-carrier protein] -> 10-methyl-3-oxo-undecanoyl-ACP + acyl carrier protein + CO2  (cytosol)
   Genes: HMPREF9507_RS09305 and (HMPREF9507_RS11700 or HMPREF9507_RS09330)
   MetaNetX MNXR47571

66. 10-methyl-3-oxo-undecanoyl-ACPNADP+ oxidoreductase, EC 1.1.1.100
   10-methyl-3-oxo-undecanoyl-ACP + H+ + NADPH <-> 10-methyl-3-hydroxy-undecanoyl-ACP + NADP+  (cytosol)
   Genes: HMPREF9507_RS09325
   MetaNetX MNXR27696

67. 3-hydroxyacyl-CoA dehydratase (3-hydroxybutanoyl-CoA), EC 4.2.1.17
   (S)-3-hydroxybutanoyl-CoA(4-) <-> crotonoyl-CoA(4-) + H2O  (cytosol)
   Genes: WP_002357164.1
   MetaNetX MNXR1863

68. 3-hydroxyacyl-CoA dehydratase (3-hydroxyisobutyryl-CoA), EC 4.2.1.17
   2-Methylprop-2-enoyl-CoA + H2O -> (S)-3-Hydroxyisobutyryl-CoA  (cytosol)
   Genes: WP_002357164.1
   MetaNetX MNXR32870

69. 3-hydroxyacyl-CoA dehydratase (3-hydroxyoctanoyl-CoA), EC 4.2.1.17
   (S)-3-Hydroxyoctanoyl-CoA <-> H2O + trans-Oct-2-enoyl-CoA  (cytosol)
   Genes: WP_002357164.1
   MetaNetX MNXR1867

70. 3-hydroxyacyl-CoA dehydratase (3-hydroxydecanoyl-CoA), EC 4.2.1.17
   (S)-3-Hydroxydecanoyl-CoA <-> trans-Dec-2-enoyl-CoA + H2O  (cytosol)
   Genes: WP_002357164.1
   MetaNetX MNXR1868

71. 3-hydroxyacyl-CoA dehydratase (3-hydroxydodecanoyl-CoA), EC 4.2.1.17
   (S)-3-Hydroxydodecanoyl-CoA <-> trans-Dodec-2-enoyl-CoA + H2O  (cytosol)
   Genes: WP_002357164.1
   MetaNetX MNXR1869

72. 3-hydroxyacyl-CoA dehydratase (3-hydroxytetradecanoyl-CoA), EC 4.2.1.17
   (S)-3-Hydroxytetradecanoyl-CoA <-> H2O + trans-Tetradec-2-enoyl-CoA  (cytosol)
   Genes: WP_002357164.1
   MetaNetX MNXR1870

73. 3-hydroxyacyl-CoA dehydratase (3-hydroxyhexadecanoyl-CoA), EC 4.2.1.17
   (S)-3-Hydroxyhexadecanoyl-CoA <-> H2O + trans-Hexadec-2-enoyl-CoA  (cytosol)
   Genes: WP_002357164.1
   MetaNetX MNXR1871

74. 2-Methylprop-2-enoyl-CoA (2-Methylbut-2-enoyl-CoA), EC 4.2.1.17
   2-methylcrotonoyl-CoA(4-) + H2O <-> (2S,3S)-3-hydroxy-2-methylbutanoyl-CoA(4-)  (cytosol)
   Genes: WP_002357164.1
   MetaNetX MNXR1873

75. Fatty-Acid- Coenzyme A Ligase (Tetradecanoate), EC 6.2.1.3
   ATP + CoA + tetradecanoate (n-C14:0) -> AMP + Diphosphate + Tetradecanoyl-CoA (n-C14:0CoA)  (cytosol)
   Genes: HMPREF9507_RS11155

76. C160 Fatty Acid Activation, EC 6.2.1.3
   ATP + CoA + Hexadecanoate (n-C16:0) -> AMP + Palmitoyl-CoA (n-C16:0CoA) + Diphosphate  (cytosol)
   Genes: HMPREF9507_RS11155

77. Fatty-Acid- Coenzyme A Ligase (Hexadecenoate)
   ATP + CoA + Hexadecenoate (n-C16:1) <-> AMP + Hexadecenoyl-CoA (n-C16:1CoA) + Diphosphate  (cytosol)
   Genes: HMPREF9507_RS11155
   MetaNetX MNXR99156

78. C180 Fatty Acid Activation, EC 6.2.1.3
   ATP + CoA + octadecanoate (n-C18:0) -> AMP + Diphosphate + Stearoyl-CoA (n-C18:0CoA)  (cytosol)
   Genes: HMPREF9507_RS11155

79. C181 Fatty Acid Activation, EC 6.2.1.3
   ATP + CoA + octadecenoate (n-C18:1) -> AMP + Octadecenoyl-CoA (n-C18:1CoA) + Diphosphate  (cytosol)
   Genes: HMPREF9507_RS11155

80. fatty-acid--CoA ligase (ANTEISO15), EC 6.2.1.3
   ATP + CoA + Fatty acid (Anteiso-C15:0) <-> fa4coa,Anteiso-C15:0 CoA Anteisopentadecanoyl-CoA + AMP + Diphosphate  (cytosol)
   Genes: HMPREF9507_RS11155
   MetaNetX MNXR27602

81. fatty-acid--CoA ligase (ANTEISO17), EC 6.2.1.3
   ATP + CoA + Fatty acid (Anteiso-C17:0) <-> fa12coa,Anteiso-C17:0 CoA Anteisoheptadecanoyl-CoA + AMP + Diphosphate  (cytosol)
   Genes: HMPREF9507_RS11155
   MetaNetX MNXR27605

82. fatty-acid--CoA ligase (ISO14), EC 6.2.1.3
   ATP + CoA + Fatty acid (Iso-C14:0) <-> AMP + fa1coa,Iso-C14:0 CoA Isotetradecanoyl-CoA + Diphosphate  (cytosol)
   Genes: HMPREF9507_RS11155
   MetaNetX MNXR27601

83. fatty-acid--CoA ligase (ISO15), EC 6.2.1.3
   ATP + CoA + Fatty acid (Iso-C15:0) <-> AMP + fa3coa,Iso-C15:0 CoA Isopentadecanoyl-CoA + Diphosphate  (cytosol)
   Genes: HMPREF9507_RS11155
   MetaNetX MNXR27603

84. fatty-acid--CoA ligase (ISO16), EC 6.2.1.3
   ATP + CoA + Fatty acid (iso-C16:0) <-> AMP + fa6coa,Iso-C16:0 CoA Isohexadecanoyl-CoA + Diphosphate  (cytosol)
   Genes: HMPREF9507_RS11155
   MetaNetX MNXR27604

85. fatty-acid--CoA ligase (ISO17), EC 6.2.1.3
   ATP + CoA + Fatty acid (Iso-C17:0) <-> AMP + fa11coa, Iso-C17:0 CoA Isoheptadecanoyl-CoA + Diphosphate  (cytosol)
   Genes: HMPREF9507_RS11155
   MetaNetX MNXR27606

86. beta-ketoacyl-ACP synthase, EC 2.3.1.41
   Acetyl-ACP + H+ + Malonyl-[acyl-carrier protein] -> acyl carrier protein + Acetoacetyl-ACP + CO2  (cytosol)
   Genes: (HMPREF9507_RS11700 or HMPREF9507_RS09330) and HMPREF9507_RS09305
   MetaNetX MNXR83172

87. 3-oxoacyl-[acyl-carrier-protein] reductase (n-C4:0), EC 1.1.1.100
   Acetoacetyl-ACP + H+ + NADPH <-> (3R)-3-Hydroxyacyl-[acyl-carrier protein] + NADP+  (cytosol)
   Genes: HMPREF9507_RS09325
   MetaNetX MNXR74285

88. 3-hydroxyacyl-[acyl-carrier-protein] dehydratase (n-C4:0), EC 4.2.1.59
   (3R)-3-Hydroxyacyl-[acyl-carrier protein] -> But-2-enoyl-[acyl-carrier protein] + H2O  (cytosol)
   MetaNetX MNXR71008

89. enoyl-[acyl-carrier-protein] reductase (NADH) (n-C4:0), EC 1.3.1.9
   But-2-enoyl-[acyl-carrier protein] + H+ + NADH -> Butyryl-ACP (n-C4:0ACP) + NAD+  (cytosol)
   Genes: HMPREF9507_RS11705

90. 3-oxoacyl-[acyl-carrier-protein] synthase (n-C6:0), EC 2.3.1.41
   Butyryl-ACP (n-C4:0ACP) + H+ + Malonyl-[acyl-carrier protein] -> 3-Oxohexanoyl-[acyl-carrier protein] + acyl carrier protein + CO2  (cytosol)
   Genes: HMPREF9507_RS09305 and (HMPREF9507_RS11700 or HMPREF9507_RS09330)
   MetaNetX MNXR81385

91. 3-oxoacyl-[acyl-carrier-protein] reductase (n-C6:0), EC 1.1.1.100
   3-Oxohexanoyl-[acyl-carrier protein] + H+ + NADPH <-> (R)-3-Hydroxyhexanoyl-[acyl-carrier protein] + NADP+  (cytosol)
   Genes: HMPREF9507_RS09325
   MetaNetX MNXR68190

92. 3-hydroxyacyl-[acyl-carrier-protein] dehydratase (n-C6:0), EC 4.2.1.59
   (R)-3-Hydroxyhexanoyl-[acyl-carrier protein] -> H2O + trans-Hex-2-enoyl-[acyl-carrier protein]  (cytosol)
   MetaNetX MNXR68177

93. enoyl-[acyl-carrier-protein] reductase (NADH) (n-C6:0), EC 1.3.1.9
   H+ + NADH + trans-Hex-2-enoyl-[acyl-carrier protein] -> Hexanoyl-ACP (n-C6:0ACP) + NAD+  (cytosol)
   Genes: HMPREF9507_RS11705
   MetaNetX MNXR68780

94. 3-oxoacyl-[acyl-carrier-protein] synthase (n-C8:0), EC 2.3.1.41
   H+ + Hexanoyl-ACP (n-C6:0ACP) + Malonyl-[acyl-carrier protein] -> 3-Oxooctanoyl-[acyl-carrier protein] + acyl carrier protein + CO2  (cytosol)
   Genes: (HMPREF9507_RS09330 or HMPREF9507_RS11700) and HMPREF9507_RS09305
   MetaNetX MNXR81386

95. 3-oxoacyl-[acyl-carrier-protein] reductase (n-C8:0), EC 1.1.1.100
   3-Oxooctanoyl-[acyl-carrier protein] + H+ + NADPH <-> (R)-3-Hydroxyoctanoyl-[acyl-carrier protein] + NADP+  (cytosol)
   Genes: HMPREF9507_RS09325
   MetaNetX MNXR68191

96. 3-hydroxyacyl-[acyl-carrier-protein] dehydratase (n-C8:0), EC 4.2.1.59
   (R)-3-Hydroxyoctanoyl-[acyl-carrier protein] -> H2O + trans-Oct-2-enoyl-[acyl-carrier protein]  (cytosol)
   MetaNetX MNXR68178

97. enoyl-[acyl-carrier-protein] reductase (NADH) (n-C8:0), EC 1.3.1.9
   H+ + NADH + trans-Oct-2-enoyl-[acyl-carrier protein] -> NAD+ + Octanoyl-ACP (n-C8:0ACP)  (cytosol)
   Genes: HMPREF9507_RS11705
   MetaNetX MNXR68782

98. 3-oxoacyl-[acyl-carrier-protein] synthase (n-C10:0), EC 2.3.1.41
   H+ + Malonyl-[acyl-carrier protein] + Octanoyl-ACP (n-C8:0ACP) -> 3-Oxodecanoyl-[acyl-carrier protein] + acyl carrier protein + CO2  (cytosol)
   Genes: (HMPREF9507_RS09330 or HMPREF9507_RS11700) and HMPREF9507_RS09305
   MetaNetX MNXR81380

99. 3-oxoacyl-[acyl-carrier-protein] reductase (n-C10:0), EC 1.1.1.100
   3-Oxodecanoyl-[acyl-carrier protein] + H+ + NADPH <-> (R)-3-Hydroxydecanoyl-[acyl-carrier protein] + NADP+  (cytosol)
   Genes: HMPREF9507_RS09325
   MetaNetX MNXR68183

100. 3-hydroxyacyl-[acyl-carrier-protein] dehydratase (n-C10:0), EC 4.2.1.59
   (R)-3-Hydroxydecanoyl-[acyl-carrier protein] -> H2O + trans-Dec-2-enoyl-[acyl-carrier protein]  (cytosol)
   MetaNetX MNXR68167

101. enoyl-[acyl-carrier-protein] reductase (NADH) (n-C10:0), EC 1.3.1.9
   H+ + NADH + trans-Dec-2-enoyl-[acyl-carrier protein] -> Decanoyl-ACP (n-C10:0ACP) + NAD+  (cytosol)
   Genes: HMPREF9507_RS11705
   MetaNetX MNXR68768

102. 3-oxoacyl-[acyl-carrier-protein] synthase (n-C12:0), EC 2.3.1.41
   Decanoyl-ACP (n-C10:0ACP) + H+ + Malonyl-[acyl-carrier protein] -> 3-Oxododecanoyl-[acyl-carrier protein] + acyl carrier protein + CO2  (cytosol)
   Genes: HMPREF9507_RS09305 and (HMPREF9507_RS09330 or HMPREF9507_RS11700)
   MetaNetX MNXR81381

103. 3-oxoacyl-[acyl-carrier-protein] reductase (n-C12:0), EC 1.1.1.100
   3-Oxododecanoyl-[acyl-carrier protein] + H+ + NADPH <-> (R)-3-Hydroxydodecanoyl-[acyl-carrier protein] + NADP+  (cytosol)
   Genes: HMPREF9507_RS09325
   MetaNetX MNXR68184

104. 3-hydroxyacyl-[acyl-carrier-protein] dehydratase (n-C12:0), EC 4.2.1.59
   (R)-3-Hydroxydodecanoyl-[acyl-carrier protein] -> H2O + trans-Dodec-2-enoyl-[acyl-carrier protein]  (cytosol)
   MetaNetX MNXR68168

105. enoyl-[acyl-carrier-protein] reductase (NADH) (n-C12:0), EC 1.3.1.9
   H+ + NADH + trans-Dodec-2-enoyl-[acyl-carrier protein] -> Dodecanoyl-ACP (n-C12:0ACP) + NAD+  (cytosol)
   Genes: HMPREF9507_RS11705
   MetaNetX MNXR68770

106. 3-oxoacyl-[acyl-carrier-protein] synthase (n-C14:0), EC 2.3.1.41
   Dodecanoyl-ACP (n-C12:0ACP) + H+ + Malonyl-[acyl-carrier protein] -> 3-Oxotetradecanoyl-[acyl-carrier protein] + acyl carrier protein + CO2  (cytosol)
   Genes: HMPREF9507_RS09305 and (HMPREF9507_RS11700 or HMPREF9507_RS09330)
   MetaNetX MNXR81382

107. 3-oxoacyl-[acyl-carrier-protein] reductase (n-C14:0), EC 1.1.1.100
   3-Oxotetradecanoyl-[acyl-carrier protein] + H+ + NADPH <-> (R)-3-Hydroxytetradecanoyl-[acyl-carrier protein] + NADP+  (cytosol)
   Genes: HMPREF9507_RS09325
   MetaNetX MNXR68185

108. 3-hydroxyacyl-[acyl-carrier-protein] dehydratase (n-C14:0), EC 4.2.1.59
   (R)-3-Hydroxytetradecanoyl-[acyl-carrier protein] -> H2O + trans-Tetradec-2-enoyl-[acyl-carrier protein]  (cytosol)
   MetaNetX MNXR68170

109. enoyl-[acyl-carrier-protein] reductase (NADH) (n-C14:0), EC 1.3.1.9
   H+ + NADH + trans-Tetradec-2-enoyl-[acyl-carrier protein] -> Myristoyl-ACP (n-C14:0ACP) + NAD+  (cytosol)
   Genes: HMPREF9507_RS11705
   MetaNetX MNXR68773

110. 3-oxoacyl-[acyl-carrier-protein] synthase (n-C16:0), EC 2.3.1.41
   H+ + Malonyl-[acyl-carrier protein] + Myristoyl-ACP (n-C14:0ACP) -> 3-Oxohexadecanoyl-[acyl-carrier protein] + acyl carrier protein + CO2  (cytosol)
   Genes: HMPREF9507_RS09305 and (HMPREF9507_RS09330 or HMPREF9507_RS11700)
   MetaNetX MNXR81383

111. 3-oxoacyl-[acyl-carrier-protein] reductase (n-C16:0), EC 1.1.1.100
   3-Oxohexadecanoyl-[acyl-carrier protein] + H+ + NADPH <-> R-3-hydroxypalmitoyl-[acyl-carrier protein] + NADP+  (cytosol)
   Genes: HMPREF9507_RS09325
   MetaNetX MNXR68186

112. 3-hydroxyacyl-[acyl-carrier-protein] dehydratase (n-C16:0), EC 4.2.1.59
   R-3-hydroxypalmitoyl-[acyl-carrier protein] -> H2O + trans-Hexadec-2-enoyl-[acyl-carrier protein]  (cytosol)
   MetaNetX MNXR68172

113. enoyl-[acyl-carrier-protein] reductase (NADH) (n-C16:0), EC 1.3.1.9
   H+ + NADH + trans-Hexadec-2-enoyl-[acyl-carrier protein] -> NAD+ + Palmitoyl-ACP (n-C16:0ACP)  (cytosol)
   Genes: HMPREF9507_RS11705
   MetaNetX MNXR74372

114. 3-oxoacyl-[acyl-carrier-protein] synthase (n-C18:0), EC 2.3.1.41
   H+ + Malonyl-[acyl-carrier protein] + Palmitoyl-ACP (n-C16:0ACP) -> 3-Oxooctadecanoyl-[acyl-carrier protein] + acyl carrier protein + CO2  (cytosol)
   Genes: (HMPREF9507_RS09330 or HMPREF9507_RS11700) and HMPREF9507_RS09305
   MetaNetX MNXR79893

115. 3-oxoacyl-[acyl-carrier-protein] reductase (n-C18:0), EC 1.1.1.100
   3-Oxooctadecanoyl-[acyl-carrier protein] + H+ + NADPH <-> (R)-3-Hydroxyoctadecanoyl-[acyl-carrier protein] + NADP+  (cytosol)
   Genes: HMPREF9507_RS09325
   MetaNetX MNXR27735

116. 3-hydroxyacyl-[acyl-carrier-protein] dehydratase (n-C18:0), EC 4.2.1.59
   (R)-3-Hydroxyoctadecanoyl-[acyl-carrier protein] -> H2O + trans-octadec-2-enoyl-[acyl-carrier protein]  (cytosol)
   MetaNetX MNXR27736

117. enoyl-[acyl-carrier-protein] reductase (NADH) (n-C18:0), EC 1.3.1.9
   H+ + NADH + trans-octadec-2-enoyl-[acyl-carrier protein] -> NAD+ + Octadecanoyl-ACP (n-C18:0ACP)  (cytosol)
   Genes: HMPREF9507_RS11705
   MetaNetX MNXR27738

Subsystem: Fatty acid synthesis